One subsystem of Path2Models BMID000000140530, a genome-scale metabolic model of Bacillus licheniformis (strain DSM 13 / ATCC 14580): 8 reactions and 11 genes.
The model assigns no subsystems; reactions are grouped by the KEGG pathway of their KEGG reaction, so a group may be only a fragment of its pathway. Arrows are two-way because the pipeline did not curate directions.

reaction | equation | compartment | EC | gene rule | PMID
(S)-3-Hydroxybutanoyl-CoA hydro-lyase | H2O + crotonoyl-CoA(4-) <-> (S)-3-hydroxybutanoyl-CoA(4-) | intracellular | 4.2.1.-, 4.2.1.116, 4.2.1.17, 4.2.1.55 | BL00329 | -
(S)-3-Hydroxybutanoyl-CoA:NAD+ oxidoreductase | H(+) + NADH(2-) + acetoacetyl-CoA(4-) <-> (S)-3-hydroxybutanoyl-CoA(4-) + NAD(+) | intracellular | 1.1.1.157, 1.1.1.211, 1.1.1.35 | BL02180 or BL03926 | -
4-Trimethylammoniobutanal:NAD+ 1-oxidoreductase | H2O + NAD(+) + 4-trimethylammoniobutanal <-> 2 H(+) + NADH(2-) + 4-(trimethylammonio)butanoate | intracellular | 1.2.1.3, 1.2.1.47 | BL01646 or BL02341 or BL03952 | -
Acetyl-CoA:acetyl-CoA C-acetyltransferase | CoA + acetoacetyl-CoA(4-) <-> 2 acetyl-CoA(4-) | intracellular | 2.3.1.16, 2.3.1.9 | BL03925 | -
D-Lysine:2-oxocarboxylate aminotransferase | a 2-oxocarboxylate + D-lysinium(1+) <-> a D-amino acid + 6-amino-2-oxohexanoic acid zwitterion | intracellular | 2.6.1.21 | BL02875 | -
2-Oxoadipate:lipoamde 2-oxidoreductase(decarboxylating and acceptor-succinylating) | 2 H(+) + 2-oxoadipate(2-) + Enzyme N6-(lipoyl)lysine <-> CO(2) + [Dihydrolipoyllysine-residue succinyltransferase] S-glutaryldihydrolipoyllysine | intracellular | 1.2.4.2 | BL01452 | -
Glutaryl-CoA:dihydrolipoamide S-succinyltransferase | dihydrolipoylprotein + glutaryl-CoA(5-) <-> CoA + [Dihydrolipoyllysine-residue succinyltransferase] S-glutaryldihydrolipoyllysine | intracellular | 2.3.1.61 | BL01453 | -
L-Lysine 2,3-aminomutase | L-lysinium(1+) <-> (3S)-3,6-diammoniohexanoate | intracellular | 5.4.3.2 | BL01430 | -

Genes: BL02180, BL03926, BL00329, BL03925, BL02875, BL01452, BL01430, BL01646, BL02341, BL03952, BL01453

Subsystem: Lysine degradation